Path2Models BMID000000141125: Streptomycin biosynthesis
Organism: Haliscomenobacter hydrossis (strain ATCC 27775 / DSM 1100 / LMG 10767 / O)
7 reactions and 18 genes.
The model assigns no subsystems; reactions are grouped by the KEGG pathway of their KEGG reaction, so a group may be only a fragment of its pathway. Arrows are two-way because the pipeline did not curate directions.

- H(+) + beta-D-glucose 6-phosphate(2-) + ADP <-> ATP + D-glucopyranose in the intracellular. ATP:D-glucose 6-phosphotransferase (EC 2.7.1.1, 2.7.1.2), encoded by Halhy_1277 or Halhy_3743 or Halhy_6548.
- H(+) + dTDP-4-dehydro-6-deoxy-L-mannose(2-) + NADPH <-> NADP(+) + dTDP-6-deoxy-beta-L-mannose in the intracellular. dTDP-6-deoxy-L-talose:NADP+ 4-oxidoreductase (EC 1.1.1.133, 1.1.1.134), encoded by Halhy_1294 or MetaCyc_GI21_1306_MONOMER.
- dTDP-4-dehydro-6-deoxy-L-mannose(2-) <-> dTDP-4-dehydro-6-deoxy-alpha-D-glucose in the intracellular. dTDP-4-dehydro-6-deoxy-D-glucose 3,5-epimerase (EC 5.1.3.13), encoded by Halhy_1295 or Halhy_5447 or MetaCyc_GI21_1307_MONOMER or MetaCyc_GI21_5496_MONOMER.
- H2O + dTDP-4-dehydro-6-deoxy-alpha-D-glucose <-> dTDP-alpha-D-glucose in the intracellular. dTDPglucose 4,6-hydro-lyase (EC 4.2.1.46), encoded by Halhy_6284 or Halhy_6285 or MetaCyc_GI21_6344_MONOMER.
- H(+) + diphosphate(3-) + dTDP-alpha-D-glucose <-> H(+) + dTTP(3-) + alpha-D-glucose 1-phosphate(2-) in the intracellular. dTTP:alpha-D-glucose-1-phosphate thymidylyltransferase (EC 2.7.7.24, 2.7.7.33), encoded by Halhy_3008 or Halhy_3810 or Halhy_3965 or MetaCyc_GI21_4001_MONOMER.
- beta-D-glucose 6-phosphate(2-) <-> 1D-myo-inositol 3-phosphate(2-) in the intracellular. 1D-myo-inositol-3-phosphate lyase (isomerizing) (EC 5.5.1.4), no gene assigned.
- H2O + 1D-myo-inositol 3-phosphate(2-) <-> myo-inositol + phosphate in the intracellular. 1D-myo-Inositol 3-phosphate phosphohydrolase (EC 3.1.3.25), encoded by Halhy_3218 or MetaCyc_GI21_3249_MONOMER.